1947433.0 (lanl/friendlyNets): Methane metabolism
Organism: Ruminococcus sp. UBA6407
4 reactions and 4 genes.
The model file names no subsystems; reactions are grouped by the subsystem or pathway that their identifiers have in BiGG, VMH, KEGG or MetaCyc, so a group may be only a fragment of its pathway.

reaction | equation | compartment | EC | gene rule | PMID
ATP:D-fructose-6-phosphate 1-phosphotransferase | D-fructose-6-phosphate + ATP => D-fructose-1,6-bisphosphate + ADP + H+ | cytosol | 2.7.1.11 | MCR5730285.1 or MCR5729571.1 | -
D-fructose-1,6-bisphosphate D-glyceraldehyde-3-phosphate-lyase (glycerone-phosphate-forming) | D-fructose-1,6-bisphosphate <=> Glycerone-phosphate + Glyceraldehyde3-phosphate | cytosol | 4.1.2.13 | MCR5730358.1 | -
Coenzyme B:coenzyme M:methanophenazine oxidoreductase | CoM-S-S-CoB + Dihydromethanophenazine + H+ => CoM + HTP + Methanophenazine | cytosol | 1.8.98.1 | MCR5730486.1 | -
S-(hydroxymethyl)glutathione synthase | Formaldehyde + GSH <=> S-(Hydroxymethyl)glutathione | cytosol | 4.4.1.22 | - | -

Genes: MCR5730285.1, MCR5729571.1, MCR5730358.1, MCR5730486.1